A KEGG organism pathway
Organism: Sinorhizobium meliloti SM11 (Prokaryotes > Bacteria > Alphaproteobacteria > Sinorhizobium)
Genes are placed on KEGG's reference pathway by orthology. The organism may not use every step.

Interactions and regulation (reference wiring, genes placed by orthology)
* Orthophosphate is linked to phoR (relation type not given).
* phoR activates phoB by phosphorylation.
* Potassium cation is linked to envZ (relation type not given).
* envZ activates SM11_chr0843 [ompR] by phosphorylation.

Genes
* phoR (SM11_chr0135): phosphate regulon sensor histidine kinase transmembrane protein [K07636; EC 2.7.13.3]
* phoB (SM11_chr0141): phosphate regulon transcriptional regulatory protein [K07657]
* SM11_chr3272: putative alkaline phosphatase transmembrane protein [K01113; EC 3.1.3.1]
* [EC:3.1.3.1]
* pstS (SM11_chr0136): Phosphate binding periplasmic protein [K02040]
* envZ (SM11_chr0842): putative sensor histidine kinase transmembrane protein [K07638; EC 2.7.13.3]
* SM11_chr0843: two-component response regulator [K07659]
* degP1 (SM11_chr0684): probabable serine protease [K04771; EC 3.4.21.107]
* degP2 (SM11_chr1198): probabable serine protease [K04771; EC 3.4.21.107]
* flaA (SM11_chr0305): FlaA [K02406]
* flaB (SM11_chr0306): FlaB [K02406]
* flaD1 (SM11_chr0309): Flagellin [K02406]
* flaD2 (SM11_chr0310): Flagellin [K02406]
* flaC (SM11_chr0311): Flagellin [K02406]

This pathway is Two-component system - Sinorhizobium meliloti SM11.
KEGG pathway smx02020
Class: Environmental Information Processing > Signal transduction
